AGORA2 Enterococcus faecalis R508: Others
Organism: Enterococcus faecalis R508
3 reactions and 6 genes.

1. Trimetaphosphate hydrolase
   H2O + Trimetaphosphate ⇌ H+ + triphosphate(5-)  (cytosol)
   Genes: WP_002389647.1

2. triphosphoribosyl-dephospho-CoA synthase
   ATP + Dephospho-CoA + H+ ⇌ Adenine + 2-(5-triphosphoribosyl)-3-dephospho-CoA  (cytosol)
   Genes: WP_002358353.1 or HMPREF1344_RS08950 or HMPREF1344_RS15835 or WP_002356624.1

3. Peptide-methionine thioredoxin-disulfide S-oxidoreductase
   H2O + Peptide-L-methionine + Oxidized thioredoxin ⇌ Peptide-L-methionine (R)-S-oxide + Reduced thioredoxin  (cytosol)
   Genes: HMPREF1344_RS10380

Genes: WP_002389647.1, WP_002358353.1, HMPREF1344_RS08950, HMPREF1344_RS15835, WP_002356624.1, HMPREF1344_RS10380